Leucine Biosynthesis (SMP0394493)

Organism: Fusobacterium nucleatum subsp. vincentii 4_1_13
Category: Metabolite Pathway / Metabolic
Propagated by homology from SMP0000831

Summary:
Leucine biosynthesis involves a five-step conversion process starting with the valine precursor 2-keto-isovalerate interacting with acetyl-CoA and water through a 2-isopropylmalate synthase resulting in Coenzyme A, hydrogen Ion and 2-isopropylmalic acid. The latter compound reacts with isopropylmalate isomerase which dehydrates the compound resulting in a Isopropylmaleate. This compound reacts with water through a isopropylmalate isomerase resulting in 3-isopropylmalate. This compound interacts with a NAD-driven D-malate / 3-isopropylmalate dehydrogenase results in 2-isopropyl-3-oxosuccinate. This compound interacts spontaneously with hydrogen resulting in the release of carbon dioxide and ketoleucine. Ketoleucine interacts in a reversible reaction with L-glutamic acid through a branched-chain amino-acid aminotransferase resulting in Oxoglutaric acid and L-leucine. L-leucine can then be exported outside the cytoplasm through a transporter: L-amino acid efflux transporter. In the final step, ketoleucine can be catalyzed to form L-leucine by branched-chain amino-acid aminotransferase (IlvE) and tyrosine aminotransferase (TryB). L-Glutamic acid can also be transformed into oxoglutaric acid by these two enzymes. Tyrosine aminotransferase can be suppressed by lecuine, and inhibited by 2-keto-isovarlerate and its end product, tyrosine. 2-ketoisocaproate can not be introduced if 2-keto-isovarlerate inhibit TyrB and IlvE is absent.